Novobiocin biosynthesis in Listeria monocytogenes SLCC2755
Subsystem of Path2Models BMID000000142783, a genome-scale metabolic model of Listeria monocytogenes SLCC2755. It holds 2 reactions and 3 genes.
The model assigns no subsystems; reactions are grouped by the KEGG pathway of their KEGG reaction, so a group may be only a fragment of its pathway. Arrows are two-way because the pipeline did not curate directions.

- 2-oxoglutarate + L-tyrosine zwitterion ⇌ 3-(4-hydroxyphenyl)pyruvate + L-glutamate in the intracellular. L-tyrosine:2-oxoglutarate aminotransferase (EC 2.6.1.1, 2.6.1.5, 2.6.1.57, 2.6.1.9), encoded by LMOSLCC2755_1957 or LMOSLCC2755_1985. KEGG R00734.
- prephenate + NAD(+) ⇌ NADH(2-) + CO(2) + 3-(4-hydroxyphenyl)pyruvate in the intracellular. Prephenate:NAD+ oxidoreductase(decarboxylating) (EC 1.3.1.12, 1.3.1.43, 1.3.1.52), encoded by LMOSLCC2755_1984. KEGG R01728.